One subsystem of KBase model GCF_001190745.1, a genome-scale metabolic model of Campylobacter gracilis: 9 reactions and 7 genes.
The model file names no subsystems; reactions are grouped by the subsystem or pathway that their identifiers have in BiGG, VMH, KEGG or MetaCyc, so a group may be only a fragment of its pathway.

- D-Ribulose5-phosphate => Formate + H+ + 3-4-dihydroxy-2-butanone4-phosphate in the cytosol. D-ribulose 5-phosphate formate-lyase (L-3,4-dihydroxybutan-2-one 4-phosphate-forming) (EC 4.1.99.12), encoded by CGRAC_RS04015 and CGRAC_RS08355.
- 4--1-D-Ribitylamino-5-aminouracil + 3-4-dihydroxy-2-butanone4-phosphate <=> 2 H2O + Phosphate + H+ + 6-7-Dimethyl-8--1-D-ribityllumazine in the cytosol. 5-amino-6-(D-ribitylamino)uracil butanedionetransferase (EC 2.5.1.78), encoded by CGRAC_RS09115.
- H+ + 2 6-7-Dimethyl-8--1-D-ribityllumazine => Riboflavin + 4--1-D-Ribitylamino-5-aminouracil in the cytosol. 6,7-Dimethyl-8-(1-D-ribityl)lumazine:6,7-dimethyl-8-(1-D-ribityl)lumazine 2,3-butanediyltransferase (EC 2.5.1.9), encoded by CGRAC_RS04270.
- ATP + Riboflavin <=> ADP + FMN + H+ in the cytosol. ATP:riboflavin 5'-phosphotransferase (EC 2.7.1.26), encoded by CGRAC_RS04625.
- ATP + FMN => PPi + FAD in the cytosol. ATP:FMN adenylyltransferase (EC 2.7.7.2), encoded by CGRAC_RS04625.
- 3 H2O + GTP => PPi + Formate + 3 H+ + 2,5-Diamino-6-(5'-phosphoribosylamino)-4-pyrimidineone in the cytosol. GTP 7,8-8,9-dihydrolase (diphosphate-forming) (EC 3.5.4.25), encoded by CGRAC_RS04015 and CGRAC_RS08355.
- H2O + H+ + 2,5-Diamino-6-(5'-phosphoribosylamino)-4-pyrimidineone => NH3 + 5-Amino-6--5-phosphoribosylaminouracil in the cytosol. 2,5-Diamino-6-hydroxy-4-(5-phosphoribosylamino)-pyrimidine 2-aminohydrolase (EC 3.5.4.26), encoded by CGRAC_RS07070 and CGRAC_RS03295.
- NADP + 5-Amino-6--5-phosphoribitylaminouracil <=> NADPH + H+ + 5-Amino-6--5-phosphoribosylaminouracil in the cytosol. 5-amino-6-(5-phosphoribitylamino)uracil:NADP+ 1'-oxidoreductase (EC 1.1.1.193), encoded by CGRAC_RS07070 and CGRAC_RS03295.
- H2O + 5-Amino-6--5-phosphoribitylaminouracil => Phosphate + 4--1-D-Ribitylamino-5-aminouracil in the cytosol. pyrimidine phosphatase (EC 3.1.3.-, 3.1.3.104), no gene assigned.

Genes: CGRAC_RS04015, CGRAC_RS08355, CGRAC_RS04625, CGRAC_RS09115, CGRAC_RS04270, CGRAC_RS07070, CGRAC_RS03295

Subsystem: Riboflavin metabolism